One subsystem of AGORA2 Ruminiclostridium thermocellum DSM 1313, a genome-scale metabolic model of Ruminiclostridium thermocellum DSM 1313, version 2.01: 3 reactions and 4 genes.

- glyoxylate + Water + Nicotinamide adenine dinucleotide => 2 proton + Nicotinamide adenine dinucleotide - reduced + oxalate(2-) in the cytosol. Glyoxylate Oxidase, encoded by CLO1313_RS14795. MetaNetX MNXR100304.
- 2-phosphonatoglycolate(3-) + Water => glycolate + hydrogenphosphate in the cytosol. Phosphoglycolate Phosphatase (EC 3.1.3.18), encoded by CLO1313_RS05435. MetaNetX MNXR4193.
- L-tartrate => Water + Oxaloacetate in the cytosol. L(+)-tartrate dehydratase (EC 4.2.1.32), encoded by CLO1313_RS03280 or CLO1313_RS03275. MetaNetX MNXR8544.

Genes: CLO1313_RS14795, CLO1313_RS05435, CLO1313_RS03280, CLO1313_RS03275

Subsystem: Glyoxylate and dicarboxylate metabolism